Pathway: Lysine degradation - Streptococcus anginosus C238
KEGG pathway sanc00310
Organism: Streptococcus anginosus C238 (Prokaryotes > Bacteria > Bacilli > Streptococcus)
The steps and any description are KEGG's general ones. This genome's genes are matched to them by orthology.
Class: Metabolism > Amino acid metabolism

Reactions:
Glutaryl-CoA => Crotonoyl-CoA. Glutaryl-CoA + Electron-transferring flavoprotein <=> Crotonoyl-CoA + Reduced electron-transferring flavoprotein + CO2 (R02488, EC 1.3.8.6). Catalysed by glutaryl-CoA dehydrogenase: SANR_1047.
Acetoacetyl-CoA => Acetyl-CoA. 2 Acetyl-CoA <=> CoA + Acetoacetyl-CoA (R00238, EC 2.3.1.9). Catalysed by acetyl-CoA C-acetyltransferase: SANR_1045.
Enzyme N6-(dihydrolipoyl)lysine => Enzyme N6-(lipoyl)lysine. Enzyme N6-(dihydrolipoyl)lysine + NAD+ <=> Enzyme N6-(lipoyl)lysine + NADH + H+ (R07618, EC 1.8.1.4). Catalysed by dihydrolipoyl dehydrogenase: acoL (SANR_1025).
Acetoacetate + Butanoyl-CoA => Acetoacetyl-CoA. Butanoyl-CoA + Acetoacetate <=> Butanoic acid + Acetoacetyl-CoA (R01365, EC 2.8.3.9). Catalysed by acetate CoA/acetoacetate CoA-transferase alpha subunit: ctfA (SANR_1043); acetate CoA/acetoacetate CoA-transferase beta subunit: cftB (SANR_1042).
